One subsystem of iRJ1321_auto (pwendering/respiration_modelling), a genome-scale metabolic model of an organism or community that the file does not name: 6 reactions and 16 genes.

- Pyruvate + (S)-Methylmalonyl-coenzyme A <-> Oxaloacetate + Propionyl-CoA in the mitochondrion. methylmalonyl-coa carboxytransferase (EC 2.1.3.1), encoded by Naga_100228g7.
- NAD+ + Propane-1-ol <-> H+ + Reduced nicotinamide adenine dinucleotide + Propanal in the cytoplasm. alcohol dehydrogenase (EC 1.1.1.1), encoded by (Naga_100002g151) or (Naga_100049g35) or (Naga_101811g1) or (Naga_102303g1) or (Naga_102381g1) or (Naga_102909g1) or (Naga_103117g1) or (Naga_100061g29) or (Naga_100017g10).
- (2S,3R)-3-Hydroxybutane-1,2,3-tricarboxylate <-> Succinate + Pyruvate in the chloroplast. methylisocitrate lyase (EC 4.1.3.30), encoded by Naga_100014g20.
- 2-Hydroxybutane-1,2,3-tricarboxylate <-> H2O + (Z)-But-2-ene-1,2,3-tricarboxylate in the chloroplast. 2-methylcitrate dehydratase (EC 4.2.1.79), encoded by Naga_100353g1.
- Adenosine 5-diphosphate + Orthophosphate + Succinyl coenzyme A -> Adenosine 5-triphosphate + CoA + Succinate in the mitochondrion. succinate---coa ligase (adp-forming) (EC 6.2.1.5), encoded by (Naga_100047g7) or (Naga_100031g28) or (Naga_100024g24).
- H2O + 1-Aminocyclopropane-1-carboxylate -> Ammonia + H+ + 2-Oxobutanoate in the mitochondrion. 1-aminocyclopropane-1-carboxylate deaminase (EC 3.5.99.7), encoded by Naga_100075g23.

Subsystem: Carbohydrate metabolism: Propanoate metabolism